889201.20 (emmamglass/ProbioticsAndWomensHealth): Tryptophan metabolism
Organism: Streptococcus cristatus ATCC 51100
4 reactions and 5 genes.
The model file names no subsystems; reactions are grouped by the subsystem or pathway that their identifiers have in BiGG, VMH, KEGG or MetaCyc, so a group may be only a fragment of its pathway.
Identifiers like vei:Veis_0353 are KEGG genes, often of other species, which seem to stand in for this genome's matching genes.

- Indole-3-acetamide + H2O → Indoleacetate + NH3 in the cytosol. Indole Acetamide Hydrolase (EC 3.5.1.4), encoded by vei:Veis_0353 or fbt:D770_25305 or lagg:B0E33_10030.
- Serotonin + Acetyl-CoA → N-Acetylserotonin + CoA + H+ in the cytosol. Acetyl-CoA:aralkylamine N-acetyltransferase (EC 2.3.1.87), encoded by bgj:AWC36_13950.
- o-Aminomuconate + H2O → NH3 + 4-Oxalocrotonate in the cytosol. 2-Aminomuconate Aminohydrolase (EC 3.5.99.5), encoded by dye:EO087_08405.
- NAD + CoA + 2-Oxoadipate ⇌ NADH + CO2 + Glutaryl-CoA in the cytosol. 2-Oxoadipate Dehydrogenase Complex (EC 1.2.4.2, 1.8.1.4, 2.3.1.61), no gene assigned.